Path2Models BMID000000141276: Lysine degradation
Organism: Pyrococcus furiosus (strain ATCC 43587 / DSM 3638 / JCM 8422 / Vc1)
2 reactions and 2 genes.
The model assigns no subsystems; reactions are grouped by the KEGG pathway of their KEGG reaction, so a group may be only a fragment of its pathway. Arrows are two-way because the pipeline did not curate directions.

reaction | equation | compartment | EC | gene rule | PMID
Acetyl-CoA:acetyl-CoA C-acetyltransferase | CoA + acetoacetyl-CoA(4-) <=> 2 acetyl-CoA(4-) | intracellular | 2.3.1.16, 2.3.1.9 | PF_RS04890 | -
L-2-aminoadipate:2-oxoglutarate aminotransferase | 2-oxoglutarate + L-2-aminoadipate <=> 2-oxoadipate(2-) + L-glutamate | intracellular | 2.6.1.39 | PF_RS00600 | -